Linoleic acid metabolism in Maricaulis maris (strain MCS10)
Subsystem of Path2Models BMID000000141864, a genome-scale metabolic model of Maricaulis maris (strain MCS10). It holds 1 reaction and 2 genes.
The model assigns no subsystems; reactions are grouped by the KEGG pathway of their KEGG reaction, so a group may be only a fragment of its pathway. Arrows are two-way because the pipeline did not curate directions.

reaction | equation | compartment | EC | gene rule | PMID
Linoleoyl-CoA,hydrogen-donor:oxygen oxidoreductase | 2 H2O + gamma-linolenate + an oxidized electron acceptor ⇌ AH2 + linoleate + dioxygen | intracellular | 1.14.19.-, 1.14.19.3 | MetaCyc_GHNB_1687_MONOMER or MetaCyc_GHNB_1785_MONOMER | -